One subsystem of Path2Models BMID000000141599, a genome-scale metabolic model of Ailuropoda melanoleuca: 5 reactions and 8 genes.
The model assigns no subsystems; reactions are grouped by the KEGG pathway of their KEGG reaction, so a group may be only a fragment of its pathway. Arrows are two-way because the pipeline did not curate directions.

1. (R)-3-Hydroxybutanoate:NAD+ oxidoreductase, EC 1.1.1.30
   (R)-3-hydroxybutanoate + NAD(+) <=> H(+) + NADH(2-) + acetoacetate  (intracellular)
   Genes: CENPE or BDH1

2. (S)-3-hydroxy-3-methylglutaryl-CoA acetoacetate-lyase (acetyl-CoA-forming), EC 4.1.3.4
   acetoacetate + acetyl-CoA(4-) <=> (3S)-3-hydroxy-3-methylglutaryl-CoA(5-)  (intracellular)
   Genes: HMGCL

3. acetyl-CoA:acetoacetyl-CoA C-acetyltransferase (thioester-hydrolysing, carboxymethyl-forming), EC 2.3.3.10, 4.1.3.5
   H(+) + CoA + (3S)-3-hydroxy-3-methylglutaryl-CoA(5-) <=> acetoacetyl-CoA(4-) + H2O + acetyl-CoA(4-)  (intracellular)
   Genes: HMGCS1 or LOC100484975

4. Acetyl-CoA:acetyl-CoA C-acetyltransferase, EC 2.3.1.16, 2.3.1.9
   CoA + acetoacetyl-CoA(4-) <=> 2 acetyl-CoA(4-)  (intracellular)
   Genes: ACAT2 or ACAT1

5. succinyl-CoA:acetoacetate CoA-transferase, EC 2.8.3.5
   acetoacetate + succinyl-CoA(5-) <=> acetoacetyl-CoA(4-) + succinate(2-)  (intracellular)
   Genes: OXCT1

Genes: ACAT2, ACAT1, HMGCS1, LOC100484975, HMGCL, CENPE, BDH1, OXCT1

Subsystem: Synthesis and degradation of ketone bodies